KBase model GCF_000512355.1: Propanoate metabolism
Organism: Legionella oakridgensis ATCC 33761 = DSM 21215
4 reactions and 3 genes.
The model file names no subsystems; reactions are grouped by the subsystem or pathway that their identifiers have in BiGG, VMH, KEGG or MetaCyc, so a group may be only a fragment of its pathway.

- NAD + CoA + 3-Oxo-2-methylpropanoate <-> NADH + CO2 + Propionyl-CoA in the cytosol. 2-Methyl-3-oxopropanoate:NAD+ oxidoreductase (CoA-propanoylating) (EC 1.2.1.27), encoded by LOA_RS00720.
- H2O + Oxaloacetate + Propionyl-CoA -> CoA + H+ + 2-Methylcitrate in the cytosol. propanoyl-CoA:oxaloacetate C-propanoyltransferase (thioester-hydrolysing, 1-carboxyethyl-forming) (EC 2.3.3.5, 4.1.3.31), encoded by LOA_RS07485.
- 2-Methylcitrate <-> H2O + cis-2-Methylaconitate in the cytosol. 2-Hydroxybutane-1,2,3-tricarboxylate hydro-lyase (EC 4.2.1.79), encoded by LOA_RS07490.
- Acetate + Acetoacetyl-CoA -> Acetyl-CoA + Acetoacetate in the cytosol. Acetoacetyl-CoA:acetate CoA-transferase (EC 2.8.3.-, 2.8.3.8), no gene assigned.